AGORA2 Escherichia coli O104 H4 str 11 4632 C5: Exchange/demand reaction
Organism: Escherichia coli O104 H4 str 11 4632 C5
582 reactions and 116 genes.

reaction | equation | compartment | EC | gene rule | PMID
DM_atp_c_: Demand for ATP, Cytosolic | ATP + Water => ADP + proton + hydrogenphosphate | cytosol | - | - | -
dreplication: DNA replication | => DNA replication | cytosol | - | unknown gene and EUOG_RS24580 and EUOG_RS14845 and EUOG_RS09895 and unknown genes and (EUOG_RS04445 or WP_001281210.1) and unknown gene and EUOG_RS10895 and unknown gene and EUOG_RS20315 and (EUOG_RS20885 or WP_000059111.1) and EUOG_RS16325 and EUOG_RS03480 and unknown gene and (EUOG_RS20900 or WP_000072067.1) and EUOG_RS19705 and (WP_001276120.1 or EUOG_RS00695 or EUOG_RS19080) and unknown gene and EUOG_RS14110 and EUOG_RS20890 and (EUOG_RS15785 or EUOG_RS11905 or WP_000918827.1 or WP_001260358.1 or WP_001141540.1 or EUOG_RS24410) and EUOG_RS24620 | -
pbiosynthesis: Protein biosynthesis | => Protein biosynthesis | cytosol | - | EUOG_RS03535 and EUOG_RS23815 and EUOG_RS23240 and EUOG_RS23250 and EUOG_RS23245 and EUOG_RS23220 and EUOG_RS23190 and EUOG_RS07385 and (EUOG_RS23295 or EUOG_RS15675) and EUOG_RS23215 and EUOG_RS23200 and EUOG_RS23810 and EUOG_RS21515 and EUOG_RS24415 and EUOG_RS23615 and EUOG_RS23255 and EUOG_RS23285 and EUOG_RS23280 and EUOG_RS02525 and EUOG_RS19465 and EUOG_RS23260 and EUOG_RS22940 and EUOG_RS17085 and EUOG_RS23225 and EUOG_RS07395 and EUOG_RS21510 and EUOG_RS06255 and EUOG_RS12615 and EUOG_RS10945 and EUOG_RS23185 and EUOG_RS16305 and EUOG_RS23915 and EUOG_RS18190 and EUOG_RS23235 and EUOG_RS18185 and EUOG_RS02540 and EUOG_RS19460 and unknown gene and EUOG_RS08020 and EUOG_RS23610 and EUOG_RS23320 and EUOG_RS17930 and EUOG_RS04995 and EUOG_RS19470 and (EUOG_RS23355 or WP_000004454.1) and EUOG_RS02990 and unknown gene and EUOG_RS06625 and EUOG_RS23150 and EUOG_RS07390 and EUOG_RS14100 and (EUOG_RS19700 or EUOG_RS15670) and EUOG_RS14575 and EUOG_RS12425 and EUOG_RS20880 and EUOG_RS17095 and unknown gene and EUOG_RS21900 and EUOG_RS02230 and EUOG_RS23265 and EUOG_RS21905 and EUOG_RS18200 and EUOG_RS23195 and EUOG_RS23205 and EUOG_RS07375 and EUOG_RS23310 and unknown gene and EUOG_RS23270 and EUOG_RS16400 and EUOG_RS23300 and EUOG_RS23275 and EUOG_RS23155 and EUOG_RS23230 and (EUOG_RS18750 or EUOG_RS01195) and EUOG_RS23305 and EUOG_RS07380 and EUOG_RS23210 | -
rtranscription: RNA transcription | => RNA transcription | cytosol | - | EUOG_RS19455 and (WP_000437371.1 or EUOG_RS24405) and (WP_000239730.1 or EUOG_RS20875) and (EUOG_RS23895 or WP_001031057.1) and EUOG_RS24460 and EUOG_RS04015 and EUOG_RS23315 and EUOG_RS02535 and unknown genes and EUOG_RS19450 and EUOG_RS02725 and unknown gene | -
Boundary reactions, cytosol, leaves the system: 4-Hydroxy-benzyl alcohol; 5-deoxyribose; 5-Methylthio-D-ribose; S-Adenosyl-4-methylthio-2-oxobutanoate; glycolaldehyde; Hydroquinone; Sodium; Biotin; 5-Deoxyadenosine; glycine betaine; KDO(2)-lipid IV(A) with laurate; [ThiS protein].
Boundary reactions, cytosol, both ways: 4,5-dihydroxy-2,3-pentanedione; Produced biomass; 5,6-Dimethylbenzimidazole; Sulfur; Thiocarboxy-[ThiS protein].
Boundary reactions, extracellular space, both ways: 1,5-Diaminopentane; 1-hydroxy S-ibuprofen; 1-hydroxy S-ibuprofen-glucuronide; 1-OH-midazolam-glucuronide; 1-OH-midazolam; 2-Dehydro-3-deoxy-D-gluconate; 2-Demethylmenaquinone 8; 2-hydroxy-atorvastatin-acid / ortho-hydroxy-atorvastatin acid; 2-hydroxy-atorvastatin-acyl-glucuronide; 2-hydroxy-atorvastatin-lactone / ortho-hydroxy-atorvastatin lactone; 2-hydroxy-atorvastatin-lactone-glucuronide; 2-hydroxy-S-ibuprofen; 2-hydroxy S-ibuprofen-glucuronide; 2-Oxobutanoate; 2-Hydroxycarbamazepine; 2-Hydroxy Carbamazepine Glucuronide; 2-Hydroxymetronidazole; 2-Hydroxymetronidazole Glucuronide; L-dopa; 3-hydroxy S-ibuprofen; 3-hydroxy S-ibuprofen-glucuronide; 3-methoxy-acetaminophen; 3-Hydroxycarbamazepine; 3-Hydroxy Carbamazepine Glucuronide; 3-Hydroxydesloratadine; 3-Hydroxydesloratadine Glucuronide; 3-Hydroxy N-Desethylamiodarone (3-Hydroxy_MDEA) (M8); 3-Hydroxy N-Desethylamiodarone Glucuronide (3-Hydroxy_MDEA_Glc) (M15); 3-Hydroxymorphinan; 3-Hydroxymorphinan O-Glucuronide; 4-Aminobutanoate; 4-Aminobenzoate; 4-Dehydroxytempol; 4-Dehydroxytempol 1-O-Glucuronide; 4-OH-midazolam-glucuronide; (4-hydroxyphenyl)acetaldehyde; 4-Hydroxydiclofenac; 4-Hydroxydiclofenac Glucuronide; 4-Hydroxybenzyl Ketoprofen; 4-Hydroxybenzyl Ketoprofen Glucuronide; 4-Hydroxy Levamisole (M1); 4-Hydroxy Levamisole Glucuronide; 4-Hydroxymethamphetamine; 4-Hydroxymethamphetamine Glucuronide; 4-Hydroxypropanolol; 4-Hydroxypropranolol Glucuronide; 4-Hydroxytriazolam; 4-Hydroxy Triazolam Glucuronide; 4-Hydroxyvoriconazole; 4-Hydroxyvoriconazole Glucuronide; 4-OH-midazolam; 5-Aminosalicylic Acid (Mesalamine); 5-Fluorouracil; 5-Methyltetrahydrofolate; 5-Hydroxy-Sulfapyridine; 5-Hydroxy-Sulfapyridine-O-Glucuronide; 5-hydroxy-fluvastatin; 5-hydroxy-fluvastatin-glucuronide; 6-beta-OH-gliclazide; 6-beta-OH-gliclazide-glucuronide; 6-hydroxy-fluvastatin; 6-hydroxy-fluvastatin-glucuronide; 7-Aminoclonazepam; 7-beta-OH-gliclazide; 7-beta-OH-gliclazide-glucuronide; 7-Dehydrochenodeoxycholate; 3alpha,12alpha-Dihydroxy-7-oxo-5beta-cholanate; 7-hydroxy-Efavirenz; 7-hydroxy-Efavirenz Glucuronide; 8,14-Dihydroxyefavirenz; 8,14-Dihydroxyefavirenz Glucuronide; 8-hydroxy-Efavirenz; 8-hydroxy-Efavirenz Glucuronide; chenodeoxycholate; L-cysteate(1-); N-Hydroxylated Phenacetin; N-Hydroxylated Phenacetin Glucuronide; R-6-Hydroxywarfarin; R-6-Hydroxywarfarin Glucuronate; R-7-Hydroxywarfarin; R-7-Hydroxy Warfarin Glucuronate; R-8-Hydroxywarfarin; R-8-Hydroxywarfarin Glucuronate; S-4-Hydroxywarfarin; S-4-Hydroxywarfarin Glucuronate; S-6-Hydroxywarfarin; S-6-Hydroxywarfarin Glucuronate; Acetate; N-Acetyl-5-Aminosalicylic Acid; Acetyl 4-Aminobenzoylglycine; Acetyl 4-Aminobenzoylglycine Glucuronide; Acetaldehyde; N-acetyl-D-glucosamine; N-Acetylisoniazid; acetaminophen/ paracetamol; Acetaminophen Glucuronide; Acetaminophen glucuronide; Adenosine; Adenosylcobalamin; 2-Oxoglutarate; D-alanine; L-alanine; L-alanyl-L-aspartate; L-alanyl-L-glutamine; L-alanyl-L-glutamate; L-alanylglycine; L-alanyl-L-histidine; L-alanyl-L-leucine; L-alanyl-L-threonine; Allantoin; 4-Hydroxyalprazolam; 4-Hydroxyalprazolam Glucuronide; Alpha-Hydroxyalprazolam; Alpha-Hydroxyalprazolam Glucuronide; Desmethylalfentanil (AM14); Desmethylalfentanil Glucuronide (AM14 Glucuronide); AM1c (cyclosporine); AM1c-glucuronide (cyclosporine); N-(4-Hydroxyphenyl)Propanamide (AM5); N-(4-Hydroxyphenyl)Propanamide Glucuronide (AM5 Glucuronide); Desmethylnoralfentanil (AM6); Desmethylnoralfentanil Glucuronide (AM6 Glucuronide); Amiodarone; Carboxylamiodarone (M12); Carboxylamiodarone Glucuronide (M19); Amiodarone Glucuronide (M16); 4-Aminobenzoylglycine; 4-Aminobenzoylglycine Glucuronide; Oxidation Product Of M3 M6; Amantadine M6 Glucuronide; 7-Amino Nitrozepam; L-arabinose; Arbutin; L-arginine; L-asparagine; arsenite; arsenate; L-aspartate; atorvastatin-acid; atorvastatin-acyl-glucuronide / G2; atorvastatin-ether-glucuronide -G1; atorvastatin-lactone; atorvastatin-lactone-ether-glucuronide / G3; (Bis-(P-Hydroxyphenyl)-Pyridyl-2-Methane; Bis-(P-Hydroxy-Phenyl)-Pyridyl-2-Methane Glucuronide; BILR 355; BILR M10; BILR M12; BILR M14; BILR M15.
Boundary reactions, extracellular space, both ways: BILR M16; BILR M7; Bosentan; Bosentan Glucuronide; Biotin; butanesulfonate; benzoate; Benzoic Acid Glucuronide; Benzamide; calcium(2+); S-carboxy ibuprofen; S-carboxy ibuprofen glucuronide; Cob(I)alamin; Cob(II)alamin; Carbamazepine; Carbamazepine Glucuronide; Cadmium; CD6168; CD6168 Glucuronide; cellobiose; L-cysteinylglycine; Chloramphenicol; Chloramphenicol 3-Glucuronide; Choline; Cholate; Citrate; Chloride; Celecoxib; Carboxycelecoxib; Carboxycelecoxib Glucuronide; Celecoxib Glucuronide; Clopidogrel Carboxylic Acid; Clopidogrel Acyl-Beta-D-Glucuronide; Carbon dioxide; Co2+; L-Carnitine; cerivastatin-M1; cerivastatin-M23; cytosine; crotonobetaine; Cu2+; cerivastatin-M1-glucuronide; cerivastatin-M23-glucuronide; Cyanate; Cytidine; Clonazepam; Deaminated Amiodarone (M5); Deaminated Amiodarone Glucuronide (M14); 2-deoxyadenosine; Diclofenac; Diclofenac Acyl Glucuronide; deoxycholic acid; Deoxycytidine; Di-N-Desethylamiodarone (DDEA); Di-N-Desethylamiodarone Glucuronide Conjugate (DDEA_Glc); Desmethylastemizole; Desmethylastemozole Glucuronide; Gemcitabine; 2,2-Difluorodeoxyuridine; glycochenodeoxycholate; Deoxyguanosine; 5,6-Dihydro-5-fluorouracil; 2,3-dihydroxicinnamic acid; 3-(2,3-Dihydroxyphenyl)propanoate; Digoxin; Digoxin 16-Glucuronide; Deoxyinosine; Deleobuvir; Deleobuvir Glucuronide; Dimethylamine; Dimethyl sulfide; Dimethyl sulfoxide; 5-O-Desmethyl Donepezil; 6-O-Desmethyldonepezil; Donepezil Metabolite M11; Donepezil Metabolite M12; Donepezil Metabolite M13; Donepezil Metabolite M14; Donepezil Metabolite M9; Etravarine Dihydroxylated (M4, M5, M6); Etravarine Dihydroxylated Glucuronide; Dihydroxyvoriconazole; Dihydroxyvoriconazole Glucuronide; Dopamine; 2-deoxy-D-ribose; Deoxyuridine; Dextrorphan; Dextrorphan O-Glucuronide; Efavirenz; Efavirenz Glucuronide; Eltrombopag; Eltrombopag Glucuronide (M2); Eltrombopag M3 (Glucuronide Conjugate); Eltrombopag M4 (Glucuronide Conjugate); Estradiol c; 17beta-estradiol 3-glucosiduronic acid; Estriol c; 16-Glucuronide-estriol; Estrone cytosol; estrone 3-glucosiduronic acid; Ethanolamine; ethanesulfonate; Ethanol; Ezetimibe; Ezetimibe Glucuronide; formaldehyde; 5-Fluorocytosine; Fe2+; Fe3+; Ferrichrome; Folate; Formate; D-Fructose; D-Fructuronate; L-Fucose 1-phosphate; Fumarate; fluvastatin; fluvstatin-glucuronide; des-isopropyl-dihydro-fluvastatin-tetranor; des-isopropyl-dihydro-fluvastatin-tetranor-glucuronide; D-Glucose 6-phosphate; D-Galactose; D-Galactarate; D-Galactonate; galactitol; D-Galacturonate; D-Glucosamine; gamma-butyrobetaine; glycocholate; glucuronide-conjugate of 3-methoxy-acetaminophen; D-glucose; D-gluconate; D-glucarate(2-); D-glucuronate; L-glutamine; Galantamine; Galantamine Glucuronide; L-glutamate; Glycine; Glycyl-L-asparagine; Glycyl-L-aspartate; glycine betaine; Glycerol; Glycerol 3-phosphate; glycolate; Gly-Cys; Glycyl-L-glutamine; Glycyl-L-glutamate; Glycylleucine; Glycyl-L-methionine.
Boundary reactions, extracellular space, both ways: Glycylphenylalanine; Glycylproline; Glycyl-L-tyrosine; Gemfibrozil; Gemfibrozil 1-O-Beta-Glucuronide; Gemfibrozil M1 (4-Ring Hydroxylated Metabolite); Gemfibrozil M2 (Benzyl Alcohol Metabolite); Gemfibrozil M3 (Benzoic Acid Metabolite); M3 Glucuronide; M2 Glucuronide; M1 Glucuronide; Guanosine; glucuronide-thiomethyl-acetaminophen conjugate; proton; Hydrogen; Water; Hexadecanoate (n-C16:0); hexanesulfonate; Hg2+; L-histidine; Hesperetin; Hesperetin 3,7-Diglucuronide; Hesperetin 3-O-Glucuronide (Aglycone Of Hesperidin); Hesperetin 3-O-Sulfate; Hesperetin 3-O-Glucuronide 7-Sulfate; Hesperetin 7-O-Glucuronide (Aglycone Of Hesperidin); Hesperetin 7-O-Sulfate; Hesperetin 7-O-Glucuronide 3-Sulfate; Hypoxanthine; ibuprofen-S; ibuprofen acyl glucuronide; L-Idonate; L-isoleucine; Indomethacin; Indomethacin Glucuronide; indole-3-acetate; Indole; Inosine; Indinavir; Indanyl Glucuronide M1; Isethionic acid; Isoniazid; Isosorbide 5-Mononitrate; Isosorbide 5-Mononitrate 2-Beta-D-Glucuronide; potassium; Ketoprofen (2-(3-Benzoylphenyl)Propionic Acid); Ketoprofen Glucuronide; D-lactate; L-lactate; Lactulose; Lactose; L-leucine; Losartan-E3174/ losartan-M6; Losartan; Losartan-N1-glucuronide; Losartan-M4 (glucuronide derivative); Losartan-N2-glucuronide / Losartan-M7; L-lysine; L-malate; Maltose; Maltohexaose; maltotriose; D-Mannose; D-Mannose 6-phosphate; mannotriose (beta-1,4); Midazolam; Midazolam Glucuronide; Midazolam-Glucuronide; Melibiose; methanol; D-Methionine; L-methionine; L-methionyl-L-alanine; L-methionine-R-sulfoxide; L-Methionine Sulfoxide; magnesium; Misonidazole; Misonidazole Glucuronide; Mn2+; D-Mannitol; 3-(n-Morpholino)Propanesulfonic Acid; Menaquinone 7; Menaquinone 8; Morphine; Morphine 3-Glucuronide; Morphine 6-Glucuronide; methanesulfonate; Metronidazole; Metronidazole Beta-D-Glucuronide; Sodium; Nicotinate; Nicotinamide; Nitrosochloramphenicol; Ammonium; NMN; Nitrite; Nitrate; Nisoldipine (M5); Nisoldipine (M5) Glucuronide; Norverapamil; Norverapamil Glucuronide; Nitrazepam, Benzalin, Neozepam; O2; octadecanoate (n-C18:0); O-Desmethylepigalantamine; O-Desmethylepigalantamine Glucuronide; O-Desmethylgalantamine; O-Desmethylgalantamine Glucuronide; Etravarine Monohydroxylated (M1, M2, M3); Etravarine Monohydroxylated Glucuronide (M7); P-Hydroxyphenobarbital; Phenobarbital O-Glucuronide; Ornithine; oxalate(2-); phenylacetate; Lead; p-Cresol; L-phenylalanine; Protoheme; p-hydroxyphenylpropionic acid; 3-(3-Hydroxyphenyl)Propionate Glucuronide; Phenacetin Glucuronide; hydrogenphosphate; Pimelate; (R)-Pantothenate; Propionate; Diphosphate; Phenylpropanoate; L-proline; Probenecid; Probenecid Acyl Beta-D-Glucuronide; Prontosil; Prontosil Glucuronide; Propranolol; Propranolol Glucuronide; Paroxetine Mi; Paroxetine Mii; Paroxetine Mii Glucuronide; Paroxetine Mi Glucuronide; Putrescine; pitavastatin; pitavastatin-glucuronide; pravastatin; pravastatin glucuronide; Pyridoxamine; Pyridoxal; Pyridoxine; R406; Lactam N-Glucuronide Of R406; R529.
Boundary reactions, extracellular space, both ways: Glucuronide R529; R788 (Fostamatinib); Regorafenib; regorafenib-N-ß-glucuronide; Repaglinide; Repaglinide Acyl-Beta-D-Glucuronide; D-ribose; Riboflavin; L-Rhamnose; SKF 104557 (N-Despropyl Ropinirole); SKF 104557 Carbamyl Glucuronide; SKF 96990; SKF 96990 Glucuronide; Hydroxy Ropinirole; SKF 89124 Glucuronide; rosuvastatin; rosuvastatin-glucuronide; Salicin; Sb-611855 (Intermediate Of M3); Sb_Y (Intermediate Of M4); D-glucitol; SCH 488128; SCH 57871; SCH 57871 Glucuronide; selenate; selenite; D-serine; L-serine; Nw 1689 (N-Dealkylated Safinamide); Nw 1689 Acyl Glucuronide; Sulfathiazole; Sulfathiazole Glucuronide; Siroheme; simvastatin-acyl-glucuronide; 2-Sulfamoylacetylphenol; 2-Sulfamoylacetylphenol Glucuronide; simvastatin dihydroxy acid form; SN-38; SN38 glucuronide; sulfate; Spermidine; Sulfinpyrazone; Sulfinpyrazone Glucuronide; Sulfinpyrazone Sulfone; Sulfinpyrazone Sulfone Glucuronide; Sitagliptin; Sitagliptin M3 (Ether Glucuronide Conjugate Of A Hydroxylated Derivative); Sitagliptin M4 (N-Carbomyl Glucuronide Conjugate); Stachyose; Succinate; Sucrose; sulfoacetate; D-Tagaturonate; N-(2-Methyl-3-Chlorophenyl)-Anthranilic Acid; Taurine; taurocholate; taurochenodeoxycholate; Taurodeoxycholic acid; Troglitazone; Troglitazone Glucuronide; 5,6,7,8-Tetrahydrofolate; Thiamin; L-threonine; thiomethyl-sulphoxide-conjugate-acetaminophen; Thymidine; Tolfenamic Acid; Tolfenamic Acid 1A; Tolfenamic Acid 1B; Tolfenamic Acid 1X; Tolfenamic Acid 2; Tolfenamic Acid 2A; Tolfenamic Acid 3; Tolfenamic Acid 4; N-(2-Hydroxymethyl-3-Chlorophenyl)-Anthranilic Acid; N-(2-Hydroxymethyl-3-Chloro-4-Hydroxyphenyl)-Anthranilic Acid; N-(2-Formyl-3-Chlorophenyl) Anthranilic Acid; N-(2-Methyl-3- Chloro-4-Hydroxyphenyl)-Anthranilic Acid; Tolfenamic Acid M4A; N-(2-Methyl-3-Chloro-5-Hydroxyphenyl)-Anthranilic Acid; Tolfenamic Acid M5A; Tolfenamic Acid M5B; N-(2-Carboxy-3-Chlorophenyl)-Anthranilic Acid; N-(2-Methyl-3-Chloro-4-Metoxyphenyl)-Anthranilic Acid; Telmisartan; Telmisartan Glucuronide; trimethylamine; thiomethyl-conjugate-acetaminophen; Trimethylamine N-oxide; Tolcapone; Tolcapone N-Acetyl Amino Metabolite; Tolcapone N-Acetyl Amino Glucuronide; Tolcapone Amine Derivative; Tolcapone Amine Glucuronide; Tolcapone 3-Beta-D-Glucuronide; Tempol 1-O-Glucuronide And 4-O-Glucoside; Tempol 4-O-Glucoside; Tempol 4-O-Glucuronide; Tempol Hydroxylamine; Trehalose; L-tryptophan; thiomethyl-sulphoxide-acetaminophen-glucuronide; thiosulfate(2-); tetradecanoate (n-C14:0); L-tyrosine; uracil; Uridine; L-valine; Xanthine; xanthosine; aldehydo-D-xylose; Zinc.